Amino Acid Metabolism;Phenylalanine and Tyrosine metabolism;Pyridoxal phosphate (Vitamin B6) metabolism;Glutamate metabolism;Pyruvate metabolism;Asparagine and Aspartate metabolism in Plasmodium falciparum 3D7
Subsystem of pfal_PDHapi_KO (Chenmengpin/computational-biology), a genome-scale metabolic model of Plasmodium falciparum 3D7. It holds 10 reactions and 1 gene.

- 2-keto-4-methylthiobutyrate + L-Tyrosine -> 3-(4-Hydroxyphenyl)pyruvate + L-Methionine in the cytosol. 2-keto-4-methylthiobutyratetransamination, encoded by AspAT [PF3D7_0204500].
- 2-Oxoglutarate + L-Tyrosine <-> 3-(4-Hydroxyphenyl)pyruvate + L-Glutamate in the cytosol. tyrosinetransaminase (EC 2.6.1.1, 2.6.1.5, 2.6.1.57), encoded by AspAT [PF3D7_0204500].
- 2-Oxoglutarate + L-Asparagine <-> alpha-ketosuccinamate + L-Glutamate in the cytosol. Asparaginetransaminase, encoded by AspAT [PF3D7_0204500].
- 2-Oxoglutarate + L-Aspartate <-> L-Glutamate + Oxaloacetate in the cytosol. aspartatetransaminase (EC 2.6.1.1), encoded by AspAT [PF3D7_0204500].
- 2-Oxoglutarate + L-Phenylalanine <-> L-Glutamate + Phenylpyruvate in the cytosol. phenylalaninetransaminase (EC 2.6.1.1, 2.6.1.5, 2.6.1.57), encoded by AspAT [PF3D7_0204500].
- 2-Oxoglutarate + L-Tryptophan <-> L-Glutamate + Indolepyruvate in the cytosol. tryptophantransaminase (EC 2.6.1.27), encoded by AspAT [PF3D7_0204500].
- 2-keto-4-methylthiobutyrate + L-Glutamate -> 2-Oxoglutarate + L-Methionine in the cytosol. 2-keto-4-methylthiobutyratetransamination (EC 2.6.1.5, 2.6.1.57), encoded by AspAT [PF3D7_0204500].
- 2-keto-4-methylthiobutyrate + L-Phenylalanine -> L-Methionine + Phenylpyruvate in the cytosol. 2-keto-4-methylthiobutyratetransamination, encoded by AspAT [PF3D7_0204500].
- 2-keto-4-methylthiobutyrate + L-Tryptophan -> Indolepyruvate + L-Methionine in the cytosol. 2-keto-4-methylthiobutyratetransamination, encoded by AspAT [PF3D7_0204500].
- 2-keto-4-methylthiobutyrate + L-Histidine -> Imidazolepyruvate + L-Methionine in the cytosol. 2-keto-4-methylthiobutyratetransamination, encoded by AspAT [PF3D7_0204500].